pyruvate fermentation to propanoate I in an organism or community that the file does not name
Subsystem of Oscillatoria-nigro-viridis (paromita98/RECONSTRUCTION-OF-GENOME-SCALE-METABOLIC-MODEL), a genome-scale metabolic model of an organism or community that the file does not name. It holds 8 reactions and 3 genes.

reaction | equation | compartment | EC | gene rule | PMID
(S)-malate:NAD+ oxidoreductase | NAD + L-Malate ⇌ H+ + NADH + Oxaloacetate | cytosol | 1.1.1.37 | NC_019729_1_5493174_5493995 | -
(S)-malate hydro-lyase (fumarate-forming) | L-Malate ⇌ H2O + Fumarate | cytosol | 4.2.1.2 | NC_019729_1_2563492_2564862 | -
fumarate reductase | Fumarate + Menaquinol 8 → Succinate + Menaquinone 8 | cytosol | 1.3.5.1 | - | -
fumarate reductase complex (i.e. FRD, involved in anaerobic respiration, repressed in aerobic respiration) | Succinate + Ubiquinone-8 → Fumarate + Ubiquinol-8 | cytosol | 1.3.5.1 | NC_019729_1_870793_869066 | -
fumarate reductase | Fumarate + 2-Demethylmenaquinol 8 → Succinate + 2-Demethylmenaquinone 8 | cytosol | 1.3.5.1 | - | -
Succinic dehydrogenase | Succinate + Ubiquinone-6 → Fumarate + Ubiquinol-6 | cytosol | 1.3.5.1 | NC_019729_1_870793_869066 | -
succinate dehydrogenase (menaquinol 7:0 proton) | Fumarate [cytosol] + mql7 [extracellular space] ⇌ Succinate [cytosol] + Menaquinone 7 [extracellular space] | several | 1.3.5.1 | - | -
succinate dehydrogenase (methylmenaquinol 7: 0proton) | Fumarate [cytosol] + methymenaquinol 7 [extracellular space] → Succinate [cytosol] + methylmenaquinone 7 [extracellular space] | several | 1.3.5.1 | - | -

Genes: NC_019729_1_5493174_5493995, NC_019729_1_2563492_2564862, NC_019729_1_870793_869066